The Consensus Genome-Scale Metabolic Model of Yeast (SystemsBioinformatics/pub-data): Tyrosine metabolism
Organism: Saccharomyces cerevisiae S288C
33 reactions and 19 genes.

reaction | equation | compartment | EC | gene rule | PMID
mitochondrial alcohol dehydrogenase | acetaldehyde + H+ + NADH => ethanol + NAD | mitochondrion | 1.1.1.1 | ADH4 or ADH3 | -
aldehyde dehydrogenase (2-methylbutanol, NAD) | 2-methylbutanal + H+ + NADH => 2-methylbutanol + NAD | cytoplasm | 1.1.1.-, 1.1.1.1, 1.1.1.284 | ADH5 or SFA1 or ADH1 | -
aldehyde dehydrogenase (2-methylbutanol, NAD) | 2-methylbutanal + H+ + NADH => 2-methylbutanol + NAD | mitochondrion | 1.1.1.1 | ADH4 or ADH3 | -
aldehyde dehydrogenase (2-phenylethanol, NAD) | H+ + NADH + phenylacetaldehyde => 2-phenylethanol + NAD | cytoplasm | 1.1.1.-, 1.1.1.1, 1.1.1.284 | ADH5 or SFA1 or ADH1 | -
aldehyde dehydrogenase (2-phenylethanol, NAD) | H+ + NADH + phenylacetaldehyde => 2-phenylethanol + NAD | mitochondrion | 1.1.1.1 | ADH4 or ADH3 | -
aldehyde dehydrogenase (3-aminopropanal, NAD) | 3-aminopropanal + H2O + NAD => beta-alanine + 2 H+ + NADH | cytoplasm | 1.2.1.3 | HFD1 or ALD3 or ALD2 | -
aldehyde dehydrogenase (isoamyl alcohol, NAD) | 3-methylbutanal + H+ + NADH => isoamylol + NAD | cytoplasm | 1.1.1.-, 1.1.1.1, 1.1.1.284 | ADH5 or SFA1 or ADH1 | -
aldehyde dehydrogenase (isoamyl alcohol, NAD) | 3-methylbutanal + H+ + NADH => isoamylol + NAD | mitochondrion | 1.1.1.1 | ADH4 or ADH3 | -
aldehyde dehydrogenase (isobutyl alcohol, NAD) | H+ + isobutyraldehyde + NADH => isobutanol + NAD | cytoplasm | 1.1.1.-, 1.1.1.1, 1.1.1.284 | ADH5 or SFA1 or ADH1 | -
aldehyde dehydrogenase (isobutyl alcohol, NAD) | H+ + isobutyraldehyde + NADH => isobutanol + NAD | mitochondrion | 1.1.1.1 | ADH4 or ADH3 | -
aldehyde dehydrogenase (phenylacetaldehyde, NAD) | H2O + NAD + phenylacetaldehyde => 2 H+ + NADH + phenylacetic acid | cytoplasm | 1.2.1.3 | ALD3 or ALD2 | -
aldehyde dehydrogenase (tryptophol, NAD) | H+ + indol-3-ylacetaldehyde + NADH => NAD + tryptophol | cytoplasm | 1.1.1.-, 1.1.1.1, 1.1.1.284 | ADH5 or SFA1 or ADH1 | -
aldehyde dehydrogenase (tryptophol, NAD) | H+ + indol-3-ylacetaldehyde + NADH => NAD + tryptophol | mitochondrion | 1.1.1.1 | ADH4 or ADH3 | -
formaldehyde dehydrogenase | formaldehyde + glutathione + NAD => H+ + NADH + S-formylglutathione | cytoplasm | 1.1.1.-, 1.1.1.1, 1.1.1.284 | SFA1 | -
succinate-semialdehyde dehydrogenase (NADP) | H2O + NADP(+) + succinic semialdehyde => 2 H+ + NADPH + succinate | cytoplasm | 1.2.1.16 | UGA2 | -
2-aminoadipate transaminase | 2-oxoadipic acid + L-glutamate <=> 2-oxoglutarate + L-2-aminoadipate | cytoplasm | 2.6.1.39, 2.6.1.57, 2.6.1.7 | YER152C or ARO8 or BNA3 | -
aspartate transaminase | 2-oxoglutarate + L-aspartate <=> L-glutamate + oxaloacetate | cytoplasm | 2.6.1.1 | AAT2 | -
histidinol-phosphate transaminase | 3-(imidazol-4-yl)-2-oxopropyl dihydrogen phosphate + L-glutamate => 2-oxoglutarate + L-histidinol phosphate | cytoplasm | 2.6.1.9 | HIS5 | -
L-erythro-4-hydroxyglutamate:2-oxoglutarate aminotransferase | 2-oxoglutarate + erythro-4-hydroxy-L-glutamic acid => 4-hydroxy-2-oxoglutarate + L-glutamate | cytoplasm | 2.6.1.1 | AAT2 | -
phenylalanine transaminase | 2-oxoglutarate + L-phenylalanine <=> keto-phenylpyruvate + L-glutamate | cytoplasm | 2.6.1.39, 2.6.1.57 | ARO8 | -
tyrosine transaminase | 3-(4-hydroxyphenyl)pyruvate + L-glutamate <=> 2-oxoglutarate + L-tyrosine | cytoplasm | 2.6.1.39, 2.6.1.57 | ARO8 | -
tryptophan transaminase | 2-oxoglutarate + L-tryptophan => indole-3-pyruvate + L-glutamate | cytoplasm | 2.6.1.39, 2.6.1.57 | ARO8 | -
tyrosine transaminase | 3-(4-hydroxyphenyl)pyruvate + L-alanine <=> L-tyrosine + pyruvate | cytoplasm | 2.6.1.57, 2.6.1.7 | ARO9 | -
phenylalanine transaminase | L-phenylalanine + pyruvate <=> keto-phenylpyruvate + L-alanine | cytoplasm | 2.6.1.58, 2.6.1.7 | ARO9 | -
tryptophan transaminase | keto-phenylpyruvate + L-tryptophan => indole-3-pyruvate + L-phenylalanine | cytoplasm | 2.6.1.57, 2.6.1.7 | ARO9 | -
alcohol dehydrogenase (ethanol to acetaldehyde) | ethanol + NAD => acetaldehyde + H+ + NADH | cytoplasm | 1.1.1.1 | ADH2 | -
alcohol dehydrogenase, (acetaldehyde to ethanol) | acetaldehyde + H+ + NADH => ethanol + NAD | cytoplasm | 1.1.1.1 | ADH5 or ADH1 | -
acetaldehyde dehydrogenase | acetaldehyde + H2O + NAD => acetate + 2 H+ + NADH | cytoplasm | 1.2.1.3 | HFD1 or ALD2 or ALD5 or ALD4 | -
aspartate transaminase | L-glutamate + oxaloacetate => 2-oxoglutarate + L-aspartate | mitochondrion | 2.6.1.1 | AAT1 | -
L-erythro-4-hydroxyglutamate:2-oxoglutarate aminotransferase | 2-oxoglutarate + erythro-4-hydroxy-L-glutamic acid => 4-hydroxy-2-oxoglutarate + L-glutamate | mitochondrion | 2.6.1.1 | AAT1 | -
aspartate transaminase | 2-oxoglutarate + L-aspartate <=> L-glutamate + oxaloacetate | peroxisome | 2.6.1.1 | AAT2 | -
tyrosine transaminase | 3-(4-hydroxyphenyl)pyruvate + L-glutamate => 2-oxoglutarate + L-tyrosine | peroxisome | 2.6.1.1 | AAT2 | -
L-erythro-4-hydroxyglutamate:2-oxoglutarate aminotransferase | 2-oxoglutarate + erythro-4-hydroxy-L-glutamic acid => 4-hydroxy-2-oxoglutarate + L-glutamate | peroxisome | 2.6.1.1 | AAT2 | -

Genes: YER152C, ARO8, BNA3, ADH2, ADH4, ADH3, ADH5, SFA1, ADH1, HFD1, ALD3, ALD2, AAT2, AAT1, HIS5, UGA2, ALD5, ALD4, ARO9